GBS_model (Metcalf-Lab/GBScolonization2022): Exchange and demand reactions
Organism: an organism or community that the file does not name
169 reactions.

Boundary reactions, extracellular space, both ways: D-Glucose; H2O; 1,4-alpha-D-glucan; 2',3'-Cyclic AMP; 2',3'-Cyclic CMP; 2',3'-Cyclic GMP; 2',3'-Cyclic UMP; Meso-2,6-Diaminoheptanedioate; H+; 2 Hydroxymethyl phenol; 2-Phosphoglycolate; L-Leucine; 3'-AMP; 3'-cmp; 3'-GMP; 3-Hydroxypropanoate; 3'-UMP; 4-Hydroxybenzaldehyde; L-Alanine; Chloride; L-alanine-D-glutamate-meso-2,6-diaminoheptanedioate-D-alanine; Dextrin; L-Arabinose; L Arabinitol; Acetaldehyde; N-Acetyl-D-glucosamine; Choline; N-Acetyl-D-mannosamine; N-Acetylneuraminate; Phosphate; R Acetoin; Adenosine; Ammonium; Adenine; L-Malate; D-Alanyl-D-alanine; D-Alanine; L-Glutamine; Glycine; L-Serine; L-Threonine; L-Arginine; Cys-Gly; Maltose; Maltotriose; Starch n=1200 repeat units (300 repeat units amylose, 900 repeat units amylopectin, corresponds to potatoe starch); N-Acetyl-D-glucosamine(anhydrous)N-Acetylmuramic acid; D Arabinose; Fe3+; Arbutin; L-Lysine; Ornithine; L-Ascorbate; L-Aspartate; Potassium; L-Proline; Beta-Alanine; Cellobiose; Methanol; Alpha Methyl D glucoside; Beta Methylglucoside; Butyrate (n-C4:0); Benzaldehyde; Calcium; Choline sulfate; Citrate; Magnesium; Mn2+; Co2+; Zinc; Formate; CO2; L-Carnitine; Cu2+; O2; L-Cystathionine; L-Glutamate; Cytidine; Diacetyl; Deoxyadenosine; Deoxycytidine; Deoxyribose; D-Serine; Deoxyuridine; Ethanolamine; Fe2+; D-Fructose; Fumarate; Sn-Glycero-3-phospho-1-inositol; D-Galactose; Galactitol; D-Glucosamine; D-Gluconate; Glycerol 3-phosphate; D-Glyceraldehyde; Glycine betaine; Glycolate; Glycerol; Guanosine; Guanine; Hydrogen sulfide; L-Histidine; 4-Hydroxyphenylacetate; Hydroquinone; Hypoxanthine; L-Isoleucine; Lactose; L-Lactate; Maltohexaose; Maltopentaose; Maltotetraose; D-Mannose; Two linked disacharide pentapeptide murein units (uncrosslinked, middle of chain); Two disacharide linked murein units, pentapeptide crosslinked tetrapeptide (A2pm->D-ala) (middle of chain); Two disacharide linked murein units, pentapeptide corsslinked tripeptide (A2pm->A2pm) (middle of chain); Three linked disacharide pentapeptide murein units (uncrosslinked, middle of chain); Three disacharide linked murein units (pentapeptide crosslinked tetrapeptide (A2pm->D-ala) tetrapeptide corsslinked tetrapeptide (A2pm->D-ala)) (middle of chain); Two disacharide linked murein units, tetrapeptide corsslinked tetrapeptide (A2pm->D-ala) (middle of chain); Three disacharide linked murein units (tetrapeptide crosslinked tetrapeptide (A2pm->D-ala) & tetrapeptide corsslinked tetrapeptide (A2pm->D-ala)) (middle of chain); Two linked disacharide pentapeptide and tetrapeptide murein units (uncrosslinked, middle of chain); Two linked disacharide tetrapeptide murein units (uncrosslinked, middle of chain); Two linked disacharide tetrapeptide and tripeptide murein units (uncrosslinked, middle of chain); Two linked disacharide pentapeptide and tripeptide murein units (uncrosslinked, middle of chain); Melibiose; L-Methionine; L Methionine S oxide; L methionine R oxide; S-Methyl-L-methionine; D-Mannitol; Molybdate; Undecaprenyl-diphospho-N-acetylmuramoyl-(N-acetylglucosamine)-L-ala-D-glu-meso-2,6-diaminopimeloyl-D-ala-D-ala; Undecaprenyl diphosphate; Nicotinate; NMN; Nitrite; Nitrate; Uridine; O-Phospho-L-serine; Putrescine; Pullulan (n=1200 repeat units, alpha-1,4 and alph-1,6 bounds); Pyruvate; Sulfate; Urate; L-Tryptophan; L-Tyrosine; L-Valine; Alpha-D-Ribose 5-phosphate; Raffinose; Spermidine; Urea.
Boundary reactions, extracellular space, both ways: D-Ribose; Salicin; Sulfur; Sucrose; Tetrathionate; Thiamin; Thymidine; Thymine; L-Threonine O-3-phosphate; Trehalose; Thiosulfate; Undecaprenyl phosphate; Uracil; Xanthine; L-Xylulose.
Boundary reactions, cytosol, leaves the system: 5'-deoxyribose; 4-hydroxy-5-methyl-3(2H)-furanone; Lipoate (protein bound); Molybdate.